One subsystem of Path2Models BMID000000140549, a genome-scale metabolic model of Shewanella frigidimarina (strain NCIMB 400): 44 reactions and 50 genes.
The model assigns no subsystems; reactions are grouped by the KEGG pathway of their KEGG reaction, so a group may be only a fragment of its pathway. Arrows are two-way because the pipeline did not curate directions.

1. protoheme IX farnesyltransferase, EC 2.5.1.-
   H2O + heme b + Farnesyl diphosphate <-> diphosphate(3-) + ferroheme o  (intracellular)
   Genes: cyoE or cyoE or MetaCyc_GIXS_236_MONOMER or MetaCyc_GIXS_266_MONOMER
   KEGG R07411

2. R07412
   ferroheme o <-> heme a  (intracellular)
   Genes: SFRI_RS01325
   KEGG R07412

3. L-glutamate:tRNA(Glu) ligase (AMP-forming), EC 6.1.1.17, 6.1.1.24
   ATP + L-glutamate + tRNA(Glu) <-> diphosphate(3-) + AMP + L-glutamyl-tRNA(Glu)  (intracellular)
   Genes: gltX or MetaCyc_GIXS_2817_MONOMER or MetaCyc_GIXS_3391_MONOMER
   KEGG R05578

4. L-glutamate-semialdehyde: NADP+ oxidoreductase(L-glutamyl-tRNA(Glu)-forming), EC 1.2.1.70
   H(+) + NADPH + L-glutamyl-tRNA(Glu) <-> (S)-4-amino-5-oxopentanoic acid zwitterion + NADP(+) + tRNA(Glu)  (intracellular)
   Genes: hemA or MetaCyc_GIXS_762_MONOMER
   KEGG R04109

5. (S)-4-Amino-5-oxopentanoate 4,5-aminomutase, EC 5.4.3.8
   5-aminolevulinate <-> (S)-4-amino-5-oxopentanoic acid zwitterion  (intracellular)
   Genes: hemL or MetaCyc_GIXS_3093_MONOMER
   KEGG R02272

6. magnesium-protoporphyrin-IX 13-monomethyl ester,NADPH:oxygen oxidoreductase (hydroxylating), EC 1.14.13.81
   H2O + NADP(+) + 131-hydroxy-magnesium-protoporphyrin IX 13-monomethyl ester <-> H(+) + dioxygen + NADPH + magnesium-protoporphyrin IX 13-monomethyl ester  (intracellular)
   KEGG R06265

7. S-adenosyl-L-methionine:magnesium-protoporphyrin-IX O-methyltransferase, EC 2.1.1.11
   S-adenosyl-L-homocysteine + magnesium-protoporphyrin IX 13-monomethyl ester <-> S-adenosyl-L-methionine + Mg-protoporphyrin  (intracellular)
   KEGG R04237

8. coproporphyrinogen-III:S-adenosyl-L-methionine oxidoreductase(decarboxylating), EC 1.3.99.22
   2 CO(2) + 2 5'-deoxyadenosine + protoporphyrinogen(2-) + 2 L-methionine zwitterion <-> 2 S-adenosyl-L-methionine + coproporphyrinogen III(4-)  (intracellular)
   Genes: hemN or hemW or hemF or MetaCyc_GIXS_45_MONOMER or MetaCyc_GIXS_79_MONOMER or MetaCyc_GIXS_2977_MONOMER
   KEGG R06895

9. S-adenosyl-L-methionine:uroporphyrin-III C-methyltransferase, EC 2.1.1.107
   H(+) + 2 S-adenosyl-L-homocysteine + dihydrosirohydrochlorin <-> 2 S-adenosyl-L-methionine + uroporphyrinogen III(8-)  (intracellular)
   Genes: SFRI_RS02280 or cobA or cobA
   KEGG R03194

10. S-adenosyl-L-methionine:precorrin-4 C11 methyltransferase, EC 2.1.1.133
   H(+) + precorrin-5(8-) + S-adenosyl-L-homocysteine <-> precorrin-4(8-) + S-adenosyl-L-methionine  (intracellular)
   KEGG R05181

11. Uroporphyrinogen-III carboxy-lyase, EC 4.1.1.37
   4 H(+) + uroporphyrinogen III(8-) <-> 4 CO(2) + coproporphyrinogen III(4-)  (intracellular)
   Genes: hemE or MetaCyc_GIXS_504_MONOMER
   KEGG R03197

12. Coproporphyrinogen:oxygen oxidoreductase(decarboxylating), EC 1.3.3.3
   2 H(+) + dioxygen + coproporphyrinogen III(4-) <-> 2 CO(2) + 2 H2O + protoporphyrinogen(2-)  (intracellular)
   Genes: hemF or hemN or hemW or MetaCyc_GIXS_45_MONOMER or MetaCyc_GIXS_79_MONOMER or MetaCyc_GIXS_30_MONOMER
   KEGG R03220

13. Uroporphyrinogen I carboxy-lyase, EC 4.1.1.37
   4 H(+) + uroporphyrinogen I <-> 4 CO(2) + coproporphyrinogen I  (intracellular)
   Genes: hemE or MetaCyc_GIXS_504_MONOMER
   KEGG R04972

14. protoporphyrinogen IX:menaquinone oxidoreductase, EC 1.3.5.3
   Protoporphyrin + 3 Menaquinol <-> protoporphyrinogen(2-) + 3 Menaquinone  (intracellular)
   Genes: hemG or hemG or hemG
   KEGG R09489

15. protoporphyrinogen-IX:oxygen oxidoreductase, EC 1.3.3.4
   3 hydrogen peroxide + Protoporphyrin <-> protoporphyrinogen(2-) + 3 dioxygen  (intracellular)
   Genes: hemG or hemG or hemG or MetaCyc_GIXS_17_MONOMER or MetaCyc_GIXS_19_MONOMER or MetaCyc_GIXS_853_MONOMER
   KEGG R03222

16. magnesium-protoporphyrin-IX 13-monomethyl ester,NADPH:oxygen oxidoreductase (hydroxylating), EC 1.14.13.81
   2 H2O + NADP(+) + 131-oxo-magnesium-protoporphyrin IX 13-monomethyl ester <-> H(+) + dioxygen + NADPH + 131-hydroxy-magnesium-protoporphyrin IX 13-monomethyl ester  (intracellular)
   KEGG R06266

17. magnesium-protoporphyrin-IX 13-monomethyl ester,NADPH:oxygen oxidoreductase (hydroxylating), EC 1.14.13.81
   2 H2O + NADP(+) + divinyl protochlorophyllide a <-> H(+) + dioxygen + NADPH + 131-oxo-magnesium-protoporphyrin IX 13-monomethyl ester  (intracellular)
   KEGG R06267

18. Hydroxymethylbilane hydro-lyase(cyclizing), EC 4.2.1.75
   H2O + uroporphyrinogen III(8-) <-> preuroporphyrinogen(8-)  (intracellular)
   Genes: SFRI_RS02285
   KEGG R03165

19. porphobilinogen:(4-[2-carboxyethyl]-3-[carboxymethyl]pyrrol-2-yl)methyltransferase (hydrolysing), EC 2.5.1.61, 4.2.1.24, 4.3.1.8
   H2O + 4 porphobilinogen(1-) <-> 4 NH4(+) + preuroporphyrinogen(8-)  (intracellular)
   Genes: hemC
   KEGG R00084

20. Magnesium-protoporphyrin IX chelatase, EC 6.6.1.1
   H2O + ATP + Mg(2+) + Protoporphyrin <-> 3 H(+) + ADP + phosphate + Mg-protoporphyrin  (intracellular)
   Genes: MetaCyc_GIXS_435_MONOMER
   KEGG R03877

21. Chlorophyllide-a:NADP+ 7,8-oxidoreductase, EC 1.3.1.33
   H(+) + NADPH + monovinyl protochlorophyllide a <-> NADP(+) + chlorophyllide a  (intracellular)
   KEGG R03845

22. ATP-dependent ferredoxin:protochlorophyllide-a 7,8-oxidoreductase, EC 1.3.7.7
   reduced ferredoxin + 2 ATP + chlorophyllide a <-> oxidized ferredoxin + 2 ADP + 2 phosphate + monovinyl protochlorophyllide a  (intracellular)
   KEGG R06282

23. chlorophyllide-a:NADP+ oxidoreductase, EC 1.3.1.33, 1.3.1.75
   H(+) + NADPH + divinyl protochlorophyllide a <-> NADP(+) + monovinyl protochlorophyllide a  (intracellular)
   KEGG R06896

24. R05222, EC 2.7.7.62
   H(+) + GTP + adenosylcobinamide phosphate(1-) <-> diphosphate(3-) + adenosylcobinamide-GDP  (intracellular)
   Genes: cobU or MetaCyc_GIXS_918_MONOMER
   KEGG R05222

25. R05223, EC 2.7.8.26
   H(+) + GMP(3-) + adenosylcobalamin <-> adenosylcobinamide-GDP + alpha-ribazole  (intracellular)
   Genes: SFRI_RS04510 or MetaCyc_GIXS_917_MONOMER
   KEGG R05223

26. R04594, EC 3.1.3.73
   alpha-ribazole + phosphate <-> alpha-ribazole 5'-phosphate(2-) + H2O  (intracellular)
   KEGG R04594

27. Nicotinate-nucleotide:dimethylbenzimidazole phospho-D-ribosyltransferase, EC 2.4.2.21
   H(+) + alpha-ribazole 5'-phosphate(2-) + nicotinate <-> 5,6-dimethylbenzimidazole + nicotinate beta-D-ribonucleotide  (intracellular)
   Genes: cobT or MetaCyc_GIXS_916_MONOMER
   KEGG R04148

28. protoheme ferro-lyase (protoporphyrin-forming), EC 4.99.1.1
   2 H(+) + heme b <-> Fe(2+) + Protoporphyrin  (intracellular)
   Genes: hemH or MetaCyc_GIXS_2963_MONOMER
   KEGG R00310

29. S-Adenosyl-L-methionine:uroporphyrin-III C-methyltransferase, EC 4.99.1.4
   H(+) + 2 H(+) + siroheme <-> Fe(2+) + sirohydrochlorin  (intracellular)
   Genes: SFRI_RS13875 or MetaCyc_GIXS_2792_MONOMER
   KEGG R02864

30. S-Adenosyl-L-methionine:uroporphyrin-III C-methyltransferase, EC 1.3.1.76, 2.1.1.107
   H(+) + NADH(2-) + sirohydrochlorin <-> NAD(+) + dihydrosirohydrochlorin  (intracellular)
   Genes: SFRI_RS13875
   KEGG R03947

31. NADH:cob(III)alamine oxidoreductase, EC 1.16.1.3
   H(+) + 2 H2O + NAD(+) + 2 cob(II)alamin <-> 2 H(+) + NADH(2-) + 2 hydroxocobalamin  (intracellular)
   Genes: fre
   KEGG R00097

32. 5-aminolevulinate hydro-lyase (adding 5-aminolevulinate and cyclizing; porphobilinogen-forming), EC 4.2.1.24
   H(+) + 2 H2O + porphobilinogen(1-) <-> 2 5-aminolevulinate  (intracellular)
   Genes: hemB or MetaCyc_GIXS_488_MONOMER
   KEGG R00036

33. ATP:cob(I)yrinic acid-a,c-diamide Cobeta-adenosyltransferase, EC 2.5.1.17
   H(+) + ATP + Cob(I)yrinate a,c diamide <-> adenosylcob(III)yrinate a,c-diamide + triphosphate(4-)  (intracellular)
   Genes: cobO
   KEGG R05220

34. R05225, EC 6.3.5.10
   4 H(+) + 4 ADP + adenosylcobyrate + 4 L-glutamate + 4 phosphate <-> adenosylcob(III)yrinate a,c-diamide + 4 H2O + 4 ATP + 4 L-glutamine zwitterion  (intracellular)
   Genes: SFRI_RS04520 or MetaCyc_GIXS_919_MONOMER
   KEGG R05225

35. R05224, EC 6.3.5.9
   2 H2O + 2 ATP + 2 L-glutamine zwitterion + hydrogenobyrinate <-> 2 H(+) + 2 ADP + 2 L-glutamate + 2 phosphate + hydrogenobyrinate a,c-diamide  (intracellular)
   Genes: MetaCyc_GIXS_1249_MONOMER or MetaCyc_GIXS_1256_MONOMER or MetaCyc_GIXS_4187_MONOMER
   KEGG R05224

36. hydrogenobyrinic-acid-a,c-diamide:cobalt cobalt-ligase (ADP-forming), EC 6.6.1.2
   H2O + ATP + Co(2+) + hydrogenobyrinate a,c-diamide <-> 3 H(+) + ADP + phosphate + cob(II)yrinic acid a,c diamide(4-)  (intracellular)
   KEGG R05227

37. ATP:cobinamide Cobeta-adenosyltransferase, EC 2.5.1.17
   H(+) + cob(I)inamide + ATP <-> triphosphate(4-) + adenosylcobinamide  (intracellular)
   Genes: cobO or MetaCyc_GIXS_920_MONOMER
   KEGG R07268

38. R05221, EC 2.7.1.156
   H(+) + ADP + adenosylcobinamide phosphate(1-) <-> ATP + adenosylcobinamide  (intracellular)
   Genes: cobU
   KEGG R05221

39. R06558, EC 2.7.1.156
   H(+) + GTP + adenosylcobinamide <-> H(+) + GDP(2-) + adenosylcobinamide phosphate(1-)  (intracellular)
   Genes: cobU
   KEGG R06558

40. adenosylcobyric acid:(R)-1-aminopropan-2-yl phosphate ligase, EC 6.3.1.10
   H(+) + ADP + adenosylcobinamide phosphate(1-) + phosphate <-> (R)-1-ammoniopropan-2-yl phosphate(1-) + ATP + adenosylcobyrate  (intracellular)
   Genes: SFRI_RS15335
   KEGG R06529

41. adenosylcobyric acid:(R)-1-aminopropan-2-ol ligase (ADP-forming), EC 6.3.1.10
   H(+) + adenosylcobinamide + ADP + phosphate <-> (2R)-2-hydroxypropylammonium + ATP + adenosylcobyrate  (intracellular)
   Genes: SFRI_RS15335
   KEGG R07302

42. adenosylcobinamide amidohydrolase, EC 3.5.1.90
   H2O + adenosylcobinamide <-> (2R)-2-hydroxypropylammonium + adenosylcobyrate  (intracellular)
   Genes: SFRI_RS15335
   KEGG R05226

43. ATP:cob(I)alamin Co-beta-adenosyltransferase, EC 2.5.1.17
   H(+) + ATP + cob(I)alamin <-> triphosphate(4-) + adenosylcobalamin  (intracellular)
   Genes: MetaCyc_GIXS_920_MONOMER
   KEGG R01492

44. Precorrin 8X 11,12-methylmutase, EC 5.4.1.2
   H(+) + precorrin-8X(7-) <-> hydrogenobyrinate  (intracellular)
   KEGG R05177

Genes: hemN, hemW, hemF, MetaCyc_GIXS_45_MONOMER, MetaCyc_GIXS_79_MONOMER, MetaCyc_GIXS_2977_MONOMER, fre, MetaCyc_GIXS_30_MONOMER, cyoE, MetaCyc_GIXS_236_MONOMER, MetaCyc_GIXS_266_MONOMER, hemH, MetaCyc_GIXS_2963_MONOMER, hemE, MetaCyc_GIXS_504_MONOMER, SFRI_RS02285, SFRI_RS02280, cobA, hemC, hemB, MetaCyc_GIXS_488_MONOMER, hemL, MetaCyc_GIXS_3093_MONOMER, hemA, MetaCyc_GIXS_762_MONOMER, gltX, MetaCyc_GIXS_2817_MONOMER, MetaCyc_GIXS_3391_MONOMER, SFRI_RS13875, MetaCyc_GIXS_2792_MONOMER, cobO, SFRI_RS04520, MetaCyc_GIXS_919_MONOMER, MetaCyc_GIXS_920_MONOMER, cobU, MetaCyc_GIXS_918_MONOMER, SFRI_RS04510, MetaCyc_GIXS_917_MONOMER, cobT, MetaCyc_GIXS_916_MONOMER, SFRI_RS01325, SFRI_RS15335, hemG, MetaCyc_GIXS_17_MONOMER, MetaCyc_GIXS_19_MONOMER, MetaCyc_GIXS_853_MONOMER, MetaCyc_GIXS_1249_MONOMER, MetaCyc_GIXS_1256_MONOMER, MetaCyc_GIXS_4187_MONOMER, MetaCyc_GIXS_435_MONOMER

Subsystem: Porphyrin and chlorophyll metabolism